Reactions with no subsystem in an organism or community that the file does not name (part 12 of 14)
Subsystem of gmx (ericamanga/SoybeanSeedModel), a genome-scale metabolic model of an organism or community that the file does not name. It holds 2619 reactions and 6079 genes.

2073. 2-oxoglutaramate amidase
   H2O + 2-oxoglutaramate => 2-oxoglutarate + ammonium  (cytosol)

2074. RXN-13077
   H+ + H2O + N-methylmyosmine => pseudooxynicotine  (cytosol)

2075. RXN-13142
   (R)-NADPHX <=> (S)-NADPHX  (cytosol)
   Genes: GLYMA.04G093600 or GLYMA.06G095500

2076. RXN-13139
   ATP + (S)-NADPHX => H+ + NADPH + phosphate + ADP  (cytosol)
   Genes: GLYMA.17G016200 or GLYMA.07G257800

2077. 2,2'-dihydroxybiphenyl-3-monooxygenase
   H+ + NADH + oxygen + 2,2'-dihydroxybiphenyl => NAD + H2O + 2,2',3-trihydroxybiphenyl  (cytosol)
   Genes: GLYMA.11G248400 or GLYMA.18G008800

2078. trihydroybiphenyl 3'-monooxygenase
   H+ + NADH + oxygen + 2,2',3-trihydroxybiphenyl => NAD + H2O + 2,2',3,3'-tetrahydroxybiphenyl  (cytosol)
   Genes: GLYMA.11G248400 or GLYMA.18G008800

2079. 2-propylphenol-3-monooxygenase
   H+ + NADH + oxygen + 2-propylphenol => NAD + H2O + 3-propylcatechol  (cytosol)
   Genes: GLYMA.11G248400 or GLYMA.18G008800

2080. 2-isopropylphenol-3-monooxygenase
   H+ + NADH + oxygen + 2-isopropylphenol => NAD + H2O + 3-isopropylcatechol  (cytosol)
   Genes: GLYMA.11G248400 or GLYMA.18G008800

2081. RXN-13158
   NAD + (2R,3S)-3-isopropylmalate => NADH + CO2 + 4-methyl-2-oxopentanoate  (cytosol)
   Genes: GLYMA.15G005400 or GLYMA.13G367900 or GLYMA.11G079000

2082. RXN-13163
   (2R,3S)-3-isopropylmalate <=> (2S)-2-isopropylmalate  (cytosol)
   Genes: GLYMA.07G032200 or GLYMA.08G210500 or GLYMA.12G176600 or GLYMA.14G217300 or GLYMA.17G256100 or GLYMA.20G199600 or GLYMA.16G057900

2083. RXN-13188
   2 H+ + 3 NADPH + 3 oxygen + 4,4-dimethyl-5alpha;-cholest-7-en-3beta;-ol => 3 NADP+ + 3beta-hydroxy-4beta-methyl-5alpha-cholest-7-ene-4alpha-carboxylate + 4 H2O  (cytosol)
   Genes: GLYMA.02G030900 or GLYMA.01G035200 or GLYMA.01G035100 or GLYMA.09G269200 or GLYMA.05G053300 or GLYMA.05G069500 or GLYMA.17G135800

2084. RXN-13188
   2 H+ + 3 NADH + 3 oxygen + 4,4-dimethyl-5alpha;-cholest-7-en-3beta;-ol => 3 NAD + 3beta-hydroxy-4beta-methyl-5alpha-cholest-7-ene-4alpha-carboxylate + 4 H2O  (cytosol)
   Genes: GLYMA.02G030900 or GLYMA.01G035200 or GLYMA.01G035100 or GLYMA.09G269200 or GLYMA.05G053300 or GLYMA.05G069500 or GLYMA.17G135800

2085. RXN-13191
   2 H+ + 3 NADPH + 3 oxygen + magnesium-protoporphyrin IX 13-monomethyl ester => 3 NADP+ + 5 H2O + 2,4-divinyl protochlorophyllide a  (cytosol)
   Genes: GLYMA.18G049400 or GLYMA.11G201500 or GLYMA.19G123800 or GLYMA.03G119500

2086. RXN-13197
   2 ATP + D-myo-inositol (1,4,5)-trisphosphate => 2 H+ + 2 ADP + D-myo-inositol 1,3,4,5,6-pentakisphosphate  (cytosol)
   Genes: GLYMA.12G240900

2087. propanol dehydrogenase
   NAD + n-propanol => H+ + NADH + propanal  (cytosol)

2088. carbamoyl-phosphate synthase
   2 ATP + ammonium + hydrogen carbonate => 2 H+ + phosphate + 2 ADP + carbamoyl-phosphate  (cytosol)
   Genes: GLYMA.13G328600 or GLYMA.15G045100 or GLYMA.16G089200 or GLYMA.20G057200 or GLYMA.04G171000 or GLYMA.05G188500 or GLYMA.06G150000 or GLYMA.04G216000 or GLYMA.20G148800

2089. RXN-1321
   oxygen + Alpha-linolenate => 13(S)-HPOTE  (cytosol)
   Genes: GLYMA.08G189100 or GLYMA.13G075900 or GLYMA.20G053700 or GLYMA.07G034800 or GLYMA.13G030300 or GLYMA.13G347600 or GLYMA.20G054100 or GLYMA.07G039900 or GLYMA.19G263300 or GLYMA.20G054000 or GLYMA.11G130200 or GLYMA.16G008700 or GLYMA.07G034900 or GLYMA.12G054700 or GLYMA.13G239000 or GLYMA.15G074300 or GLYMA.08G102900 or GLYMA.07G196800 or GLYMA.11G197500 or GLYMA.U039300 or GLYMA.03G264300 or GLYMA.11G130300

2090. RXN-1345
   13(S)-HPOTE => (9Z)-12-oxo-dodec-9-enoate + cis-3-hexenal  (cytosol)
   Genes: GLYMA.12G191400

2091. RXN-1349
   (9Z)-12-oxo-dodec-9-enoate => traumatin  (cytosol)

2092. RXN-12300
   H+ + NADPH + cis-3-hexenal => NADP+ + (3Z)-hex-3-en-ol  (cytosol)
   Genes: GLYMA.03G241400 or GLYMA.10G155300 or GLYMA.20G233000 or GLYMA.16G042000 or GLYMA.07G258200 or GLYMA.19G238900 or GLYMA.03G238800 or GLYMA.03G238900

2093. RXN-1346
   cis-3-hexenal <=> trans-2-hexenal  (cytosol)

2094. RXN-12299
   H+ + NADPH + trans-2-hexenal => NADP+ + trans-2-hexenol  (cytosol)
   Genes: GLYMA.03G241400 or GLYMA.01G102900 or GLYMA.10G155300 or GLYMA.20G233000 or GLYMA.19G238900 or GLYMA.03G238800

2095. RXN-1347
   H+ + NADH + cis-3-hexenal => NAD + (3Z)-hex-3-en-ol  (cytosol)

2096. RXN1F-19
   13(S)-HPOTE => H2O + 12,13(S)-epoxylinolenate  (cytosol)
   Genes: GLYMA.14G078600 or GLYMA.17G246500 or GLYMA.04G035000 or GLYMA.09G114800

2097. ALLENE-OXIDE-CYCLASE-RXN
   12,13(S)-epoxylinolenate <=> 12-oxo-cis-10,15-phytodienoate  (cytosol)
   Genes: GLYMA.02G099200 or GLYMA.01G086900 or GLYMA.08G256600 or GLYMA.18G280900 or GLYMA.13G047300 or GLYMA.19G044900

2098. 12-OXOPHYTODIENOATE-REDUCTASE-RXN
   H+ + NADPH + 12-oxo-cis-10,15-phytodienoate => NADP+ + 3-oxo-2-(cis-2'-pentenyl)-cyclopentane-1-octanoate  (cytosol)
   Genes: GLYMA.06G017000 or GLYMA.17G261900 or GLYMA.13G109800 or GLYMA.11G007600 or GLYMA.13G109700 or GLYMA.17G209900 or GLYMA.14G223600 or GLYMA.13G186200 or GLYMA.17G049900 or GLYMA.04G184800 or GLYMA.06G016900 or GLYMA.01G235600 or GLYMA.15G223900 or GLYMA.19G057500 or GLYMA.17G050000

2099. RXN-10695
   coenzyme A + 3-oxo-2-(cis-2'-pentenyl)-cyclopentane-1-octanoate + ATP => diphosphate + AMP + OPC8-CoA  (cytosol)
   Genes: GLYMA.05G075200 or GLYMA.09G087100 or GLYMA.10G197800 or GLYMA.05G075100 or GLYMA.11G194500 or GLYMA.12G079600 or GLYMA.09G211100 or GLYMA.20G192100 or GLYMA.06G171900 or GLYMA.04G156600 or GLYMA.01G010000 or GLYMA.14G223200 or GLYMA.20G192000 or GLYMA.10G197900 or GLYMA.19G076100 or GLYMA.19G075800 or GLYMA.04G194200

2100. RXN-10696
   oxygen + OPC8-CoA => hydrogen peroxide + OPC8-trans-2-enoyl-CoA  (cytosol)
   Genes: GLYMA.17G144000 or GLYMA.11G035200 or GLYMA.05G062200 or GLYMA.14G125300 or GLYMA.01G207500

2101. RXN-10697
   H2O + OPC8-trans-2-enoyl-CoA => OPC8-3-hydroxyacyl-CoA  (cytosol)
   Genes: GLYMA.09G191700 or GLYMA.07G085200

2102. RXN-10698
   NAD + OPC8-3-hydroxyacyl-CoA => H+ + NADH + OPC8-3-ketoacyl-CoA  (cytosol)
   Genes: GLYMA.09G191700 or GLYMA.07G085200

2103. RXN-10699
   coenzyme A + OPC8-3-ketoacyl-CoA => acetyl-CoA + OPC6-CoA  (cytosol)
   Genes: GLYMA.20G077000 or GLYMA.10G124700

2104. RXN-10706
   oxygen + OPC6-CoA => hydrogen peroxide + OPC6-trans-2-enoyl-CoA  (cytosol)
   Genes: GLYMA.17G144000 or GLYMA.11G035200 or GLYMA.05G062200 or GLYMA.14G125300 or GLYMA.01G207500

2105. RXN-10704
   H2O + OPC6-trans-2-enoyl-CoA => OPC6-3-hydroxyacyl-CoA  (cytosol)
   Genes: GLYMA.09G191700 or GLYMA.07G085200

2106. RXN-10702
   NAD + OPC6-3-hydroxyacyl-CoA => H+ + NADH + OPC6-3-ketoacyl-CoA  (cytosol)
   Genes: GLYMA.09G191700 or GLYMA.07G085200

2107. RXN-10700
   coenzyme A + OPC6-3-ketoacyl-CoA => acetyl-CoA + OPC4-CoA  (cytosol)
   Genes: GLYMA.20G077000 or GLYMA.10G124700

2108. RXN-10707
   oxygen + OPC4-CoA => hydrogen peroxide + OPC4-trans-2-enoyl-CoA  (cytosol)
   Genes: GLYMA.17G144000 or GLYMA.11G035200 or GLYMA.05G062200 or GLYMA.14G125300 or GLYMA.01G207500

2109. RXN-10705
   H2O + OPC4-trans-2-enoyl-CoA => OPC4-3-hydroxyacyl-CoA  (cytosol)
   Genes: GLYMA.09G191700 or GLYMA.07G085200

2110. RXN-10703
   NAD + OPC4-3-hydroxyacyl-CoA => H+ + NADH + OPC4-3-ketoacyl-CoA  (cytosol)
   Genes: GLYMA.09G191700 or GLYMA.07G085200

2111. RXN-10701
   coenzyme A + OPC4-3-ketoacyl-CoA => acetyl-CoA + jasmonoyl-CoA  (cytosol)
   Genes: GLYMA.20G077000 or GLYMA.10G124700

2112. RXN-10708
   H2O + jasmonoyl-CoA => H+ + coenzyme A + (+)-7-iso-jasmonate  (cytosol)

2113. RXN-745
   (+)-7-iso-jasmonate => (-)-jasmonate  (cytosol)

2114. RXN-10435
   L-Isoleucine + ATP + (-)-jasmonate => H+ + diphosphate + AMP + (-)-jasmonoyl-L-isoleucine  (cytosol)
   Genes: GLYMA.06G115100 or GLYMA.04G247600 or GLYMA.08G197300 or GLYMA.08G196900 or GLYMA.18G132000 or GLYMA.08G292000 or GLYMA.15G022300 or GLYMA.08G196800 or GLYMA.07G013100 or GLYMA.08G197200 or GLYMA.08G197100 or GLYMA.13G352400 or GLYMA.07G013300 or GLYMA.08G197000 or GLYMA.07G013200

2115. RXN-10454
   (-)-jasmonoyl-L-isoleucine => (+)-7-iso-jasmonoyl-L-isoleucine  (cytosol)

2116. RXN-12421
   H+ + NADPH + oxygen + (+)-7-iso-jasmonoyl-L-isoleucine => NADP+ + H2O + (3R, 7S)-12-hydroxy-jasmonoyl-L-isoleucine  (cytosol)
   Genes: GLYMA.19G162100 or GLYMA.03G122300 or GLYMA.19G090800 or GLYMA.03G160300 or GLYMA.01G112400 or GLYMA.13G120500 or GLYMA.03G160100 or GLYMA.03G077600 or GLYMA.16G057100 or GLYMA.03G077800 or GLYMA.03G160200

2117. RXN1F-28
   S-adenosyl-L-methionine + (-)-jasmonate => S-adenosyl-L-homocysteine + methyl jasmonate  (cytosol)
   Genes: GLYMA.17G252700 or GLYMA.14G072300

2118. 15-tetracosenoate-mdash;CoA ligase
   coenzyme A + ATP + (15Z)-tetracosenoate => diphosphate + AMP + (Z)-15-tetracosenoyl-CoA  (cytosol)

2119. RXN-13323
   2 2-cis,6-trans,10-trans-geranylgeranyl diphosphate => 2 diphosphate + 15-cis-phytoene  (cytosol)
   Genes: GLYMA.18G000600 or GLYMA.02G283400 or GLYMA.11G256400 or GLYMA.14G209700 or GLYMA.02G240200 or GLYMA.08G306200 or GLYMA.18G111900 or GLYMA.18G121500 or GLYMA.14G031200

2120. RXN-13371
   H2O + 2-oxo-3-(5-oxofuran-2-ylidene)propanoate => H+ + maleylpyruvate  (cytosol)
   Genes: GLYMA.06G307800 or GLYMA.12G192200

2121. RXN-13397
   2 H+ + 2 NADPH + 2 oxygen + (-)-vetispiradiene => 2 NADP+ + 3 H2O + solavetivone  (cytosol)
   Genes: GLYMA.10G114600 or GLYMA.17G125200 or GLYMA.10G115900 or GLYMA.11G062600 or GLYMA.11G062500 or GLYMA.01G179400 or GLYMA.02G298600 or GLYMA.14G015100 or GLYMA.10G114700 or GLYMA.01G179700 or GLYMA.15G050300 or GLYMA.02G156000 or GLYMA.10G115400 or GLYMA.01G179500 or GLYMA.01G179600 or GLYMA.07G267000 or GLYMA.08G109900 or GLYMA.10G116000 or GLYMA.20G006700 or GLYMA.04G189700 or GLYMA.11G062800 or GLYMA.02G156100 or GLYMA.10G116200 or GLYMA.10G115200 or GLYMA.02G298700 or GLYMA.07G267100 or GLYMA.01G217000 or GLYMA.11G062700 or GLYMA.08G182100 or GLYMA.17G007200 or GLYMA.02G235300 or GLYMA.10G115500 or GLYMA.10G115300 or GLYMA.02G298800 or GLYMA.10G115700

2122. beta;-amyrin 30-monooxygenase
   NADP+ + H2O + 30-hydroxy-beta;-amyrin => H+ + NADPH + oxygen + beta;-amyrin  (cytosol)
   Genes: GLYMA.13G261700 or GLYMA.15G243300 or GLYMA.15G244300 or GLYMA.13G262000 or GLYMA.15G245100 or GLYMA.06G227400 or GLYMA.08G238100 or GLYMA.06G227300 or GLYMA.06G238500 or GLYMA.13G277100 or GLYMA.13G262100 or GLYMA.15G245300 or GLYMA.15G244200 or GLYMA.09G102200

2123. alpha;-amyrin 28-monooxygenase
   H+ + NADPH + oxygen + alpha;-amyrin => NADP+ + H2O + uvaol  (cytosol)
   Genes: GLYMA.05G170400 or GLYMA.05G166900 or GLYMA.08G026900 or GLYMA.08G243600 or GLYMA.05G220500 or GLYMA.08G128600

2124. uvaol dehydrogenase
   H+ + NADPH + oxygen + uvaol => NADP+ + 2 H2O + ursolic aldehyde  (cytosol)
   Genes: GLYMA.05G170400 or GLYMA.05G166900 or GLYMA.08G026900 or GLYMA.08G243600 or GLYMA.05G220500 or GLYMA.08G128600

2125. ursolic aldehyde 28-monooxygenase
   H+ + NADPH + oxygen + ursolic aldehyde => NADP+ + H2O + ursolate  (cytosol)
   Genes: GLYMA.05G170400 or GLYMA.05G166900 or GLYMA.08G026900 or GLYMA.08G243600 or GLYMA.05G220500 or GLYMA.08G128600

2126. RXN-13587
   NADP+ + ecgonine methyl ester <=> 2 H+ + NADPH + methyl ecgonone  (cytosol)
   Genes: GLYMA.16G219500 or GLYMA.09G169700 or GLYMA.16G219600 or GLYMA.09G170000 or GLYMA.16G219400 or GLYMA.09G169900 or GLYMA.07G167700

2127. trans-delta;2-decenoyl-CoA hydratase
   H2O + trans-delta;2-decenoyl-CoA => (S)-3-hydroxydecanoyl-CoA  (cytosol)

2128. (S)-3-hydroxydecanoyl-CoA dehydrogenase
   NAD + (S)-3-hydroxydecanoyl-CoA => H+ + NADH + 3-oxodecanoyl-CoA  (cytosol)

2129. spinosyn tricyclic macrolactone synthase
   11-dehydro-15-oxo spinosyn macrolactone <=> spinosyn tricyclic macrolactone  (cytosol)
   Genes: GLYMA.04G170300 or GLYMA.06G193300

2130. 4-hydroxy-L-isoleucine dehydrogenase
   NAD + (2S,3R,4S)-4-hydroxy-L-isoleucine => H+ + NADH + (2S,3R)-2-amino-3-methyl-4-ketopentanoate  (cytosol)
   Genes: GLYMA.01G147100

2131. RXN-13675
   H2O + 4-hydroxy-2-nonenal-glutathione conjugate => L-glutamate + 4-hydroxy-2-nonenal-[Cys-Gly] conjugate  (cytosol)

2132. 24,25-dihydrolanosterol 14-demethylase
   2 H+ + 3 NADPH + 3 oxygen + 24,25-dihydrolanosterol => 3 NADP+ + 4 H2O + Formate + 4,4-dimethyl-5-alpha;-cholesta-8,14-dien-3-beta;-ol  (cytosol)

2133. RXN-13721
   H2O + 3-hydroxy-isobutanoyl-CoA => H+ + coenzyme A + 3-hydroxy-isobutyrate  (cytosol)
   Genes: GLYMA.16G209300 or GLYMA.08G040000 or GLYMA.05G232600 or GLYMA.03G117300 or GLYMA.18G109900 or GLYMA.08G307800 or GLYMA.14G102600 or GLYMA.17G222800 or GLYMA.16G080900

2134. 4-hydroxy-tetrahydrodipicolinate reductase
   H+ + NADPH + (2S,4S)-4-hydroxy-2,3,4,5-tetrahydrodipicolinate => NADP+ + H2O + (S)-2,3,4,5-tetrahydrodipicolinate  (cytosol)
   Genes: GLYMA.20G155600 or GLYMA.08G268200 or GLYMA.10G238800 or GLYMA.07G060300 or GLYMA.16G028900

2135. RXN-4821
   H+ + H2O + (S)-2,3,4,5-tetrahydrodipicolinate <=> L-alpha;-amino-epsilon;-keto-pimelate  (cytosol)

2136. RXN-14026
   H2O + CMP => phosphate + cytidine  (cytosol)
   Genes: GLYMA.10G195000

2137. CYTIDEAM2-RXN
   H+ + H2O + cytidine => ammonium + uridine  (cytosol)
   Genes: GLYMA.07G129300 or GLYMA.08G029000 or GLYMA.04G154700 or GLYMA.05G222300

2138. CYTIDINEKIN-RXN
   GTP + cytidine => H+ + GDP + CMP  (cytosol)

2139. CYTIKIN-RXN
   ATP + cytidine => H+ + ADP + CMP  (cytosol)

2140. RXN-14047
   citrate => D-threo-isocitrate  (cytosol)
   Genes: GLYMA.03G135100 or GLYMA.20G036700 or GLYMA.19G065100 or GLYMA.01G216100 or GLYMA.11G080600 or GLYMA.12G098900 or GLYMA.06G305700 or GLYMA.12G193800 or GLYMA.13G308700 or GLYMA.01G162800 or GLYMA.14G105300 or GLYMA.12G171900 or GLYMA.11G165500 or GLYMA.01G053900

2141. RXN-14073
   H2O + glycerophosphoglycerol => H+ + sn-glycerol 3-phosphate + Glycerol  (cytosol)

2142. pinocembrin 2-hydroxylase
   H+ + NADPH + oxygen + (2S)-pinocembrin => NADP+ + H2O + 2,5,7-trihydroxyflavanone  (cytosol)

2143. 2-hydroxypinocembrin tautomerase
   H+ + 2,5,7-trihydroxyflavanone <=> 2,5,7-trihydroxyflavanone dibenzoylmethane tautomer  (cytosol)

2144. beta;-L-arabinofuranosidase
   H2O + beta;-L-arabinofuranosyl-(1rarr;2)-beta;-L-arabinofuranose => 2 beta;-L-arabinofuranose  (cytosol)
   Genes: GLYMA.15G033000 or GLYMA.11G131600

2145. RXN-14093
   ATP + 2'-deoxycytidine => H+ + ADP + dCMP  (cytosol)

2146. RXN-14140
   H2O + GTP => H+ + diphosphate + GMP  (cytosol)

2147. RXN-14166
   (E)-2,4-dihydroxycinnamate <=> (Z)-2,4-dihydroxycinnamate  (cytosol)

2148. hexanoyl-CoA synthetase
   coenzyme A + ATP + hexanoate => diphosphate + AMP + hexanoyl-CoA  (cytosol)

2149. RXN-14188
   H2O + 5-hydroxy-CTP => H+ + diphosphate + 5-hydroxy-CMP  (cytosol)

2150. RXN-14201
   2 H2O + GTP => 2 H+ + 2 phosphate + GMP  (cytosol)

2151. RXN-14228
   ATP + dIDP => ADP + dITP  (cytosol)

2152. RXN0-1602
   H2O + dITP => H+ + diphosphate + dIMP  (cytosol)

2153. baicalein peroxidase
   hydrogen peroxide + baicalein => 2 H2O + 6,7-dehydrobaicalein  (cytosol)
   Genes: GLYMA.06G137900 or GLYMA.02G008900 or GLYMA.09G284700 or GLYMA.12G211900 or GLYMA.10G009600 or GLYMA.10G009400 or GLYMA.18G021800 or GLYMA.20G001400

2154. (S)-3-hydroxyoctanoyl-CoA dehydrogenase
   NAD + (S)-3-hydroxyoctanoyl-CoA => H+ + NADH + 3-oxooctanoyl-CoA  (cytosol)

2155. RXN-14396
   hydroxymethylbilane => H2O + uroporphyrinogen-I  (cytosol)

2156. delphinidin 3-(6"-malonyl)glucoside-3',5'-diglucoside-6"'-p-coumaroyltransferase
   1-O-(4-coumaroyl)-beta;-D-glucose + ternatin C5 => beta;-D-glucose + ternatin C3  (cytosol)
   Genes: GLYMA.06G181700 or GLYMA.03G070300 or GLYMA.15G090300 or GLYMA.13G221900 or GLYMA.06G047400 or GLYMA.05G085800

2157. RXN-14505
   H2O + L-threonine 3-O-phosphate => phosphate + L-Threonine  (cytosol)
   Genes: GLYMA.13G060200 or GLYMA.19G026600

2158. RXN-15122
   L-Threonine => H+ + H2O + (2Z)-2-aminobut-2-enoate  (cytosol)

2159. low-specificity L-threonine aldolase
   L-Threonine => Acetaldehyde + Glycine  (cytosol)
   Genes: GLYMA.03G250800 or GLYMA.20G223200 or GLYMA.10G166000

2160. RXN-14536
   NADP+ + (S)-2-chloropropanoate => H+ + NADPH + 2-chloroacrylate  (cytosol)
   Genes: GLYMA.13G245400

2161. RXN-1461
   H2O + sucrose => beta;-D-fructofuranose + alpha;-D-glucose  (vacuole)
   Genes: GLYMA.08G143500 or GLYMA.05G185500 or GLYMA.20G095200 or GLYMA.03G230400 or GLYMA.07G236000 or GLYMA.10G145600 or GLYMA.19G227300 or GLYMA.17G037400 or GLYMA.09G088100 or GLYMA.04G005700

2162. RXN-14754
   H+ + NADPH + oxygen + (S)-sakuranetin => NADP+ + H2O + carthamidin-7-methyl ether  (cytosol)
   Genes: GLYMA.13G068800 or GLYMA.19G014800 or GLYMA.04G035400 or GLYMA.04G035500 or GLYMA.13G285300 or GLYMA.19G014600 or GLYMA.19G014700 or GLYMA.19G015300 or GLYMA.19G015200 or GLYMA.06G035200 or GLYMA.06G035300 or GLYMA.13G068500 or GLYMA.06G035400 or GLYMA.19G015000 or GLYMA.01G135200 or GLYMA.15G203500 or GLYMA.02G078800 or GLYMA.04G035300

2163. RXN-14760
   NADP+ + UDP-N-acetyl-beta;-L-pneumosamine => H+ + NADPH + UDP-2-acetamido-2,6-dideoxy-beta;-L-lyxo-4-hexulose  (cytosol)
   Genes: GLYMA.19G122400

2164. RXN-14760
   NAD + UDP-N-acetyl-beta;-L-pneumosamine => H+ + NADH + UDP-2-acetamido-2,6-dideoxy-beta;-L-lyxo-4-hexulose  (cytosol)
   Genes: GLYMA.19G122400

2165. ecdysone-phosphate phosphatase
   H2O + ecdysone 22-phosphate => phosphate + ecdysone  (cytosol)
   Genes: GLYMA.08G339000

2166. RXN-14767
   NADP+ + UDP-N-acetyl-alpha;-D-quinovosamine => H+ + NADPH + UDP-2-acetamido-2,6-dideoxy-alpha;-D-xylo-hex4-ulose  (cytosol)
   Genes: GLYMA.12G036900

2167. RXN-14767
   NAD + UDP-N-acetyl-alpha;-D-quinovosamine => H+ + NADH + UDP-2-acetamido-2,6-dideoxy-alpha;-D-xylo-hex4-ulose  (cytosol)
   Genes: GLYMA.12G036900

2168. RXN-14816
   alpha;-D-galactose 6-phosphate <=> beta;-D-galactose 6-phosphate  (cytosol)
   Genes: GLYMA.01G173300 or GLYMA.19G252700 or GLYMA.01G223900 or GLYMA.19G003300 or GLYMA.07G003000 or GLYMA.08G223600 or GLYMA.19G057200 or GLYMA.15G163600 or GLYMA.03G255100 or GLYMA.09G057300 or GLYMA.17G061300 or GLYMA.13G098500 or GLYMA.11G069800 or GLYMA.11G019200 or GLYMA.18G157000

2169. RXN-14879
   (S)-coclaurine + an unknown oxygen source => 6-O-methylnorlaudanosoline  (cytosol)

2170. RXN-14904
   alpha;-D-ribofuranose <=> beta;-D-ribofuranose  (cytosol)

2171. RXN0-5305
   beta;-D-ribofuranose <=> aldehydo-D-ribose  (cytosol)

2172. RXN-14912
   H2O + 1-18:1-2-16:0-monogalactosyldiacylglycerol => H+ + oleate + sn-1-lyso-2-16:0-monogalactosyldiacylglycerol  (cytosol)
   Genes: GLYMA.19G215200 or GLYMA.02G013700 or GLYMA.03G256900 or GLYMA.19G255100 or GLYMA.03G218400 or GLYMA.10G014400 or GLYMA.07G056800

2173. RXN-14921
   delta;-tocotrienol => 2-methyl-6-geranylgeranyl-1,4-benzoquinol  (cytosol)
   Genes: GLYMA.04G082300 or GLYMA.06G084100 or GLYMA.04G082500

2174. RXN-14922
   gamma;-tocotrienol => 2,3-dimethyl-6-geranylgeranyl-1,4-benzoquinol  (cytosol)
   Genes: GLYMA.04G082300 or GLYMA.06G084100 or GLYMA.04G082500

2175. RXN-14978
   H+ + NADPH + oxygen + protopanaxadiol => NADP+ + H2O + protopanaxatriol  (cytosol)
   Genes: GLYMA.08G274500

2176. RXN-14994
   NADP+ + UDP-N-acetyl-beta;-L-pneumosamine => H+ + NADPH + UDP-2-acetamido-2,6-dideoxy-beta;-L-arabino-hexul-4-ose  (cytosol)
   Genes: GLYMA.19G122400

2177. RXN-14759
   UDP-2-acetamido-2,6-dideoxy-beta;-L-arabino-hexul-4-ose => UDP-2-acetamido-2,6-dideoxy-beta;-L-lyxo-4-hexulose  (cytosol)
   Genes: GLYMA.19G122400

2178. RXN-14994
   NAD + UDP-N-acetyl-beta;-L-pneumosamine => H+ + NADH + UDP-2-acetamido-2,6-dideoxy-beta;-L-arabino-hexul-4-ose  (cytosol)
   Genes: GLYMA.19G122400

2179. RXN-14995
   H2O + 5-phospho-alpha;-D-ribose 1,2-cyclic phosphate => H+ + D-ribofuranose 2,5-bisphosphate  (cytosol)
   Genes: GLYMA.17G217500 or GLYMA.08G073700 or GLYMA.17G217400 or GLYMA.05G118600

2180. RXN-14996
   H2O + D-ribofuranose 2,5-bisphosphate => phosphate + D-ribofuranose 5-phosphate  (cytosol)
   Genes: GLYMA.17G217500 or GLYMA.08G073700 or GLYMA.17G217400 or GLYMA.05G118600

2181. RXN-15029
   H+ + NADPH + oxygen + aurachin C => NADP+ + H2O + aurachin C epoxide  (cytosol)
   Genes: GLYMA.11G037100 or GLYMA.01G205700 or GLYMA.17G206700 or GLYMA.10G282200

2182. RXN-15029
   H+ + NADH + oxygen + aurachin C => NAD + H2O + aurachin C epoxide  (cytosol)
   Genes: GLYMA.11G037100 or GLYMA.01G205700 or GLYMA.17G206700 or GLYMA.10G282200

2183. acylglycerone phosphate reductase
   H+ + NADPH + 1-oleoyl-2-lyso-glycerone phosphate => NADP+ + 1-oleyl-2-lyso-phosphatidate  (cytosol)
   Genes: GLYMA.05G108500 or GLYMA.11G237300

2184. RXN-15125
   L-Serine => H+ + H2O + 2-aminoprop-2-enoate  (cytosol)
   Genes: GLYMA.08G013500 or GLYMA.05G206600

2185. 3-oxo-palmitate decarboxylase
   H+ + 3-oxo-palmitate => CO2 + 2-pentadecanone  (cytosol)
   Genes: GLYMA.07G117900 or GLYMA.07G118000 or GLYMA.11G059500 or GLYMA.01G182700 or GLYMA.11G059400 or GLYMA.01G181300

2186. RXN-15297
   ATP + 6-deoxy-6-sulfo-D-fructose => H+ + ADP + 6-deoxy-6-sulfo-D-fructose 1-phosphate  (cytosol)
   Genes: GLYMA.03G169300 or GLYMA.19G170600 or GLYMA.13G128400

2187. RXN-15325
   2 H+ + 2 NADPH + 2 oxygen + miltiradiene => 2 NADP+ + 3 H2O + ferruginol  (cytosol)
   Genes: GLYMA.18G222800

2188. cyanidin 3,7-diglucoside acyltransferase
   1-O-4-hydroxybenzoyl-beta;-D-glucose + cyanidin 3,7-di-O-beta;-D-glucoside => beta;-D-glucose + cyanidin 3-O-glucoside-7-O-(6-O-(p-hydroxybenzoyl)-glucoside)  (cytosol)
   Genes: GLYMA.20G043400 or GLYMA.13G075200

2189. cyanidin 3-glucoside 7-O-(6-O-(p-hydroxybenzoyl)-glucoside glucosyltransferase
   1-O-4-hydroxybenzoyl-beta;-D-glucose + cyanidin 3-O-glucoside-7-O-(6-O-(p-hydroxybenzoyl)-glucoside) => H+ + 4-hydroxybenzoate + cyanidin 3-O-glucoside-7-O-(6-O-(4-O-(glucosyl)-oxybenzoyl)-glucoside)  (cytosol)

2190. cyanidin 3-O-glucoside-7-O-(6-O-(4-O-(glucosyl)-oxybenzoyl)-glucoside) acyltransferase
   1-O-4-hydroxybenzoyl-beta;-D-glucose + cyanidin 3-O-glucoside-7-O-(6-O-(4-O-(glucosyl)-oxybenzoyl)-glucoside) => beta;-D-glucose + cyanidin 3-O-glucoside-7-O-(6-O-(4-O-(6-O-(p-hydroxybenzoyl)-glucosyl)-oxybenzoyl)-glucoside)  (cytosol)
   Genes: GLYMA.20G043400 or GLYMA.13G075200

2191. 3beta;-hydroxy-12,15-cassadiene-11-one monooxygenase
   H+ + NADPH + oxygen + 3beta;-hydroxy-12,15-cassadiene-11-one => NADP+ + H2O + 2beta;,3beta;-dihydroxy-12,15-cassadiene-11-one  (cytosol)
   Genes: GLYMA.20G053900

2192. ent-cassa-12,15-diene hydroxylase
   H+ + NADPH + oxygen + ent-cassa-12,15-diene => NADP+ + H2O + 3alpha;-hydroxy-ent-cassadiene  (cytosol)

2193. 1,3,7-trimethyl-5-hydroxyisourate hydrolase
   H2O + 1,3,7-trimethyl-5-hydroxyisourate => H+ + 3,6,8-trimethyl-2-oxo-4-hydroxy-4-carboxy-5-ureidoimidazoline  (cytosol)

2194. ent-cassadiene 2-hydroxylase
   H+ + NADPH + oxygen + ent-cassa-12,15-diene => NADP+ + H2O + 2alpha;-hydroxy-ent-cassadiene  (cytosol)
   Genes: GLYMA.20G053900

2195. linuron hydrolase
   H2O + linuron => CO2 + 3,4-dichloroaniline + N,O-dimethylhydroxylamine  (cytosol)
   Genes: GLYMA.13G197200 or GLYMA.15G235400

2196. RXN-15651
   2-oxoglutaramate => 2-hydroxy-5-oxoproline  (cytosol)

2197. starch phosphorylase
   phosphate + STARCH => alpha;-D-glucose 1-phosphate  (cytosol)

2198. RXN-2222
   oxygen + 3-methylsulfinylpropyl-glucosinolate => H+ + methanesulfonate + 2-propenyl-glucosinolate  (cytosol)

2199. RXN-2962
   NADP+ + S-hydroxymethylglutathione => H+ + NADPH + S-formylglutathione  (cytosol)
   Genes: GLYMA.19G170100 or GLYMA.10G041000 or GLYMA.13G127900 or GLYMA.03G168700

2200. RXN-2962
   NAD + S-hydroxymethylglutathione => H+ + NADH + S-formylglutathione  (cytosol)
   Genes: GLYMA.19G170100 or GLYMA.10G041000 or GLYMA.13G127900 or GLYMA.03G168700

2201. RXN-4310
   H2O + trans-zeatin riboside triphosphate => 2 H+ + phosphate + trans-zeatin riboside diphosphate  (cytosol)

2202. RXN-4312
   H2O + trans-zeatin riboside diphosphate => H+ + phosphate + trans-zeatin riboside monophosphate  (cytosol)

2203. RXN-4314
   H2O + trans-zeatin riboside monophosphate => D-ribofuranose 5-phosphate + trans-zeatin  (cytosol)
   Genes: GLYMA.14G099500 or GLYMA.10G089000 or GLYMA.04G052600 or GLYMA.12G076700 or GLYMA.16G109500 or GLYMA.17G227200 or GLYMA.03G200800 or GLYMA.13G140900 or GLYMA.19G182100 or GLYMA.13G324700 or GLYMA.02G198300 or GLYMA.10G078500 or GLYMA.19G198400 or GLYMA.11G145100 or GLYMA.09G229100 or GLYMA.06G025200 or GLYMA.14G097200 or GLYMA.14G218100 or GLYMA.04G025100 or GLYMA.10G053800 or GLYMA.12G174900 or GLYMA.17G257200 or GLYMA.03G181300 or GLYMA.06G053000

2204. RXN-4661
   H+ + H2O + FAD + trans-zeatin => adenine + FADH2 + 3-methyl-4-trans-hydroxy-2-butenal  (cytosol)
   Genes: GLYMA.15G170300 or GLYMA.13G104600 or GLYMA.09G063700 or GLYMA.09G063900 or GLYMA.17G054600 or GLYMA.09G063500 or GLYMA.17G054500 or GLYMA.13G104700

2205. RXN-4542
   H2O + cis-zeatin riboside monophosphate => phosphate + cis-zeatin riboside  (cytosol)

2206. RXN-4541
   H2O + cis-zeatin riboside => D-ribofuranose + cis-zeatin  (cytosol)

2207. RXN-4662
   H+ + H2O + FAD + cis-zeatin => adenine + FADH2 + 3-methyl-4-cis-hydroxy-2-butenal  (cytosol)
   Genes: GLYMA.03G133300 or GLYMA.19G135100

2208. RXN-4605
   phenylacetothiohydroximate + UDP-D-glucose => UDP + benzyl-desulfoglucosinolate  (cytosol)
   Genes: GLYMA.02G029900 or GLYMA.01G036000

2209. RXN-4641
   H+ + H2O + FAD + isopentenyl adenosine => 3-methyl-2-butenal + adenosine + FADH2  (cytosol)
   Genes: GLYMA.03G133300 or GLYMA.19G135100

2210. RXN-4681
   H+ + H2O + FAD + trans-zeatin riboside => adenosine + FADH2 + 3-methyl-4-trans-hydroxy-2-butenal  (cytosol)
   Genes: GLYMA.03G133300 or GLYMA.19G135100

2211. 5-epiaristolochene 1-hydroxylase
   H+ + NADPH + oxygen + (+)-5-epi-aristolochene => NADP+ + H2O + 3-deoxy-capsidiol  (cytosol)
   Genes: GLYMA.18G080100

2212. 3-deoxycapsidiol 3-hydroxylase
   H+ + NADPH + oxygen + 3-deoxy-capsidiol => NADP+ + H2O + capsidiol  (cytosol)
   Genes: GLYMA.18G080100

2213. 5-epi-aristolochene 3-hydroxylase
   H+ + NADPH + oxygen + (+)-5-epi-aristolochene => NADP+ + H2O + 1-deoxy-capsidiol  (cytosol)
   Genes: GLYMA.18G080100

2214. 1-deoxycapsidiol 1-hydroxylase
   H+ + NADPH + oxygen + 1-deoxy-capsidiol => NADP+ + H2O + capsidiol  (cytosol)
   Genes: GLYMA.18G080100

2215. (-)-vetispiradiene monooxygenase
   H+ + NADPH + oxygen + (-)-vetispiradiene => NADP+ + H2O + solavetivol  (cytosol)
   Genes: GLYMA.10G114600 or GLYMA.17G125200 or GLYMA.10G115900 or GLYMA.11G062600 or GLYMA.11G062500 or GLYMA.01G179400 or GLYMA.02G298600 or GLYMA.14G015100 or GLYMA.10G114700 or GLYMA.01G179700 or GLYMA.15G050300 or GLYMA.02G156000 or GLYMA.10G115400 or GLYMA.01G179500 or GLYMA.01G179600 or GLYMA.07G267000 or GLYMA.08G109900 or GLYMA.10G116000 or GLYMA.20G006700 or GLYMA.04G189700 or GLYMA.11G062800 or GLYMA.02G156100 or GLYMA.10G116200 or GLYMA.10G115200 or GLYMA.02G298700 or GLYMA.07G267100 or GLYMA.01G217000 or GLYMA.11G062700 or GLYMA.08G182100 or GLYMA.17G007200 or GLYMA.02G235300 or GLYMA.10G115500 or GLYMA.10G115300 or GLYMA.02G298800 or GLYMA.10G115700

2216. solavetivol monooxygenase
   H+ + NADPH + oxygen + solavetivol => NADP+ + 2 H2O + solavetivone  (cytosol)
   Genes: GLYMA.10G114600 or GLYMA.17G125200 or GLYMA.10G115900 or GLYMA.11G062600 or GLYMA.11G062500 or GLYMA.01G179400 or GLYMA.02G298600 or GLYMA.14G015100 or GLYMA.10G114700 or GLYMA.01G179700 or GLYMA.15G050300 or GLYMA.02G156000 or GLYMA.10G115400 or GLYMA.01G179500 or GLYMA.01G179600 or GLYMA.07G267000 or GLYMA.08G109900 or GLYMA.10G116000 or GLYMA.20G006700 or GLYMA.04G189700 or GLYMA.11G062800 or GLYMA.02G156100 or GLYMA.10G116200 or GLYMA.10G115200 or GLYMA.02G298700 or GLYMA.07G267100 or GLYMA.01G217000 or GLYMA.11G062700 or GLYMA.08G182100 or GLYMA.17G007200 or GLYMA.02G235300 or GLYMA.10G115500 or GLYMA.10G115300 or GLYMA.02G298800 or GLYMA.10G115700

2217. valine N-monooxygenase
   NADPH + oxygen + L-Valine => NADP+ + H2O + N-hydroxy-L-valine  (cytosol)
   Genes: GLYMA.18G052200 or GLYMA.20G065100 or GLYMA.11G197800 or GLYMA.11G197400 or GLYMA.13G051600 or GLYMA.11G197300 or GLYMA.20G065000

2218. N-hydroxy-L-valine N-monooxygenase
   H+ + NADPH + oxygen + N-hydroxy-L-valine => NADP+ + H2O + N,N-dihydroxy-L-valine  (cytosol)
   Genes: GLYMA.18G052200 or GLYMA.20G065100 or GLYMA.11G197800 or GLYMA.11G197400 or GLYMA.13G051600 or GLYMA.11G197300 or GLYMA.20G065000

2219. N,N-dihydroxy-L-valine carboxy-lyase
   H+ + N,N-dihydroxy-L-valine => CO2 + H2O + (E)-2-methylpropanal-oxime  (cytosol)
   Genes: GLYMA.20G065100 or GLYMA.18G052200 or GLYMA.13G051600 or GLYMA.11G197400 or GLYMA.11G197800 or GLYMA.20G065000 or GLYMA.11G197300

2220. RXN-5164
   NADP+ + (+)-isomenthone => H+ + NADPH + (+)-pulegone  (cytosol)
   Genes: GLYMA.08G235500 or GLYMA.20G101300 or GLYMA.07G211500

2221. RXN-5641
   H+ + L-Serine => CO2 + ethanolamine  (cytosol)
   Genes: GLYMA.20G165900 or GLYMA.15G050600 or GLYMA.03G071300 or GLYMA.10G227600 or GLYMA.10G226200 or GLYMA.18G290500 or GLYMA.20G166000 or GLYMA.08G076400 or GLYMA.10G226100 or GLYMA.08G181700

2222. NADP phosphatase
   NADP+ + H2O => NAD + phosphate  (cytosol)

2223. RXN-6383
   H2O + acryloyl-CoA => 3-hydroxypropanoyl-CoA  (mitochondrion)

2224. RXN-6384
   H2O + 3-hydroxypropanoyl-CoA => H+ + coenzyme A + 3-HYDROXY-PROPIONATE_m  (mitochondrion)

2225. 3-HYDROXYPROPIONATE-DEHYDROGENASE-RXN
   NAD+ + 3-HYDROXY-PROPIONATE_m => H+ + NADH + malonate semialdehyde  (mitochondrion)

2226. RXN-11213
   NAD+ + coenzyme A + H2O + malonate semialdehyde => H+ + NADH + acetyl-CoA + hydrogen carbonate  (mitochondrion)

2227. RXN-6562
   H2O + 2-oxosuccinamate => Oxaloacetate + ammonium  (cytosol)

2228. p-cymene methyl hydroxylase
   H+ + NADH + oxygen + p-cymene => NAD + H2O + p-cumic alcohol  (cytosol)
   Genes: GLYMA.20G123700

2229. RXN-7002
   H+ + dihydrolipoate + ribose-1-arsenate => D-ribofuranose + arsenite + (R)-lipoate  (cytosol)
   Genes: GLYMA.19G185200

2230. lipoate adenylyl transferase
   H+ + ATP + (R)-lipoate => diphosphate + lipoyl-adenylate  (cytosol)
   Genes: GLYMA.09G236600

2231. RXN-715
   H+ + NADPH + oxygen + 6-oxocampestanol => NADP+ + H2O + cathasterone  (cytosol)
   Genes: GLYMA.02G057500 or GLYMA.16G068100 or GLYMA.01G120600 or GLYMA.01G175500 or GLYMA.11G067700

2232. RXN-720
   H+ + NADPH + oxygen + castasterone => NADP+ + H2O + brassinolide  (cytosol)
   Genes: GLYMA.13G052900 or GLYMA.19G033900 or GLYMA.08G250000 or GLYMA.18G272300

2233. RXNQT-4397
   UDP-alpha;-D-glucose + brassinolide => H+ + UDP + brassinolide-23-O-glucoside  (cytosol)
   Genes: GLYMA.19G187400 or GLYMA.18G274400 or GLYMA.03G187200 or GLYMA.19G187700 or GLYMA.10G062600 or GLYMA.19G187000 or GLYMA.03G187400 or GLYMA.19G187500 or GLYMA.19G187100 or GLYMA.10G062300 or GLYMA.16G073900

2234. RXN-7224
   H+ + NADPH + 2'-hydroxygenistein => NADP+ + dalbergioidin  (cytosol)

2235. RXN-7488
   coenzyme A + ATP + 3-hydroxybenzoate => 3-hydroxybenzoyl-CoA + diphosphate + AMP  (cytosol)

2236. RXN-7573
   2 H+ + NADH + oxygen + 6-hydroxynicotinate => NAD + CO2 + H2O + 2,5-dihydroxypyridine  (cytosol)
   Genes: GLYMA.14G127200

2237. RXN-7674
   H+ + phytyl diphosphate + chlorophyllide b => diphosphate + CHLOROPHYLL-B_p  (plastid)

2238. RXN-7678
   NADH + CHLOROPHYLL-B_p => NAD+ + 71-hydroxychlorophyll a  (plastid)
   Genes: GLYMA.15G215900 or GLYMA.07G085700 or GLYMA.09G191200

2239. RXN-7703
   NADPH + H2O => NADH + phosphate  (cytosol)

2240. RXN-7733
   H2 + methanophenazine => dihydromethanophenazine  (cytosol)
   Genes: GLYMA.18G155400 or GLYMA.08G367600

2241. RXN-7738
   H2O + chlorophyll a => H+ + phytol + chlorophyllide a  (cytosol)
   Genes: GLYMA.07G097000 or GLYMA.10G003200 or GLYMA.09G181000

2242. RXN-13398
   3 H+ + 2 NADPH + 2 oxygen + chlorophyllide a => 2 NADP+ + 3 H2O + chlorophyllide b  (cytosol)
   Genes: GLYMA.15G215900 or GLYMA.04G249400 or GLYMA.06G113500 or GLYMA.13G078400 or GLYMA.14G150600

2243. RXN-5286
   NADP+ + chlorophyllide a => H+ + NADPH + divinylchlorophyllide a  (cytosol)
   Genes: GLYMA.13G215400 or GLYMA.15G097700 or GLYMA.08G226600 or GLYMA.07G000500 or GLYMA.04G001500

2244. RXN-7739
   3 H+ + chlorophyllide a => pheophorbide a + Mg+2_c  (cytosol)

2245. 3.1.1.82-RXN
   H2O + pheophorbide a => CO2 + methanol + pyropheophorbide a  (cytosol)
   Genes: GLYMA.04G256900 or GLYMA.06G324600

2246. RXN-13938
   H2O + pheophorbide a => methanol + C-132-carboxypyropheophorbide a  (cytosol)

2247. RXN-13939
   C-132-carboxypyropheophorbide a => CO2 + pyropheophorbide a  (cytosol)
   Genes: GLYMA.06G324600 or GLYMA.04G256900

2248. RXN-773
   H+ + NADPH + oxygen + campestanol => NADP+ + H2O + 6-deoxocathasterone  (cytosol)
   Genes: GLYMA.02G057500 or GLYMA.16G068100 or GLYMA.11G067700 or GLYMA.01G175500 or GLYMA.01G120600

2249. RXN-11052
   H+ + NADPH + oxygen + 6-deoxocathasterone => NADP+ + H2O + 6-deoxotyphasterol  (cytosol)
   Genes: GLYMA.04G030100 or GLYMA.02G051600 or GLYMA.08G193900 or GLYMA.07G010700 or GLYMA.02G104000 or GLYMA.01G170000 or GLYMA.02G104100 or GLYMA.11G073300

2250. RXN-7878
   H+ + NADPH + oxygen + cholestanol => NADP+ + H2O + (22alpha;)-hydroxy-cholestanol  (cytosol)
   Genes: GLYMA.02G057500 or GLYMA.16G068100 or GLYMA.11G067700 or GLYMA.01G175500 or GLYMA.01G120600

2251. RXN-7891
   oxygen + 9-cis-violaxanthin => 5,6-epoxy-3-hydroxy-9-apo-beta;-caroten-9-one + 5,6-epoxy-3-hydroxy-12'-apo-beta;-caroten-12'-al  (cytosol)
   Genes: GLYMA.13G202200 or GLYMA.12G236700

2252. RXN-7897
   oxygen + 8'-apo-beta;-carotenal => beta;-ionone + 4,9,13-trimethyltetradeca-2,4,6,8,10,12-hexaene-1,14-dial  (cytosol)
   Genes: GLYMA.13G202200 or GLYMA.12G236700

2253. RXN-7931
   3-cis-dodecenoyl-CoA <=> 2-trans-dodecenoyl-CoA  (cytosol)
   Genes: GLYMA.17G027700 or GLYMA.07G246300 or GLYMA.17G027600 or GLYMA.19G089400 or GLYMA.09G191700 or GLYMA.12G104900 or GLYMA.07G085200 or GLYMA.07G246400

2254. RXN-7968
   H+ + NADPH + 3-dehydroshikimate => NADP+ + shikimate  (cytosol)

2255. RXN-7968
   H+ + NADH + 3-dehydroshikimate => NAD + shikimate  (cytosol)

2256. RXN-7974
   oxygen + 9-cis-violaxanthin => 2-cis,4-trans-xanthoxin + (3S,5R,6S)-5,6-epoxy-3-hydroxy-5,6-dihydro-12'-apo-beta;-caroten-12'-al  (cytosol)
   Genes: GLYMA.01G154900 or GLYMA.06G085100 or GLYMA.06G085000 or GLYMA.08G096200 or GLYMA.04G083600 or GLYMA.04G083500 or GLYMA.05G140900 or GLYMA.08G176300 or GLYMA.15G250100 or GLYMA.08G255400

2257. RXN-8038
   all-trans neurosporene <=> beta;-zeacarotene  (cytosol)
   Genes: GLYMA.03G128900 or GLYMA.19G131400

2258. RXN-8040
   all-trans neurosporene => alpha;-zeacarotene  (cytosol)
   Genes: GLYMA.15G172200 or GLYMA.09G066200

2259. RXN-8042
   prolycopene <=> all-trans-lycopene  (cytosol)
   Genes: GLYMA.10G086700 or GLYMA.02G188200 or GLYMA.07G273600 or GLYMA.17G001300

2260. RXN-12394
   2 oxygen + all-trans-lycopene => 4,9-dimethyldodeca-2,4,6,8,10-pentaene-1,12-dial + 2 pseudoionone  (cytosol)
   Genes: GLYMA.13G202200

2261. RXN-12395
   2 oxygen + all-trans-lycopene => geranial + pseudoionone + 4,9,13-trimethyltetradeca-2,4,6,8,10,12-hexaene-1,14-dial  (cytosol)
   Genes: GLYMA.13G202200

2262. RXN-12396
   2 oxygen + all-trans-lycopene => pseudoionone + 4,8,13-trimethylhexadeca-heptaenedial + sulcatone  (cytosol)
   Genes: GLYMA.13G202200

2263. RXN-8236
   2 oxygen + all-trans-lycopene => 2 sulcatone + bixin aldehyde  (cytosol)

2264. lycopene epsilon;-cyclase
   all-trans-lycopene => delta;-carotene  (cytosol)
   Genes: GLYMA.15G172200 or GLYMA.09G066200

2265. lycopene epsilon;-cyclase
   delta;-carotene => epsilon;-carotene  (cytosol)
   Genes: GLYMA.15G172200 or GLYMA.09G066200

2266. RXN1F-148
   delta;-carotene <=> alpha;-carotene  (cytosol)

2267. RXN-5961
   H+ + NADPH + oxygen + alpha;-carotene => NADP+ + H2O + zeinoxanthin  (cytosol)
   Genes: GLYMA.18G239900 or GLYMA.09G252800 or GLYMA.11G016200 or GLYMA.01G226500

2268. zeinoxanthin epsilon;-monooxygenase
   H+ + NADPH + oxygen + zeinoxanthin => NADP+ + H2O + lutein  (cytosol)
   Genes: GLYMA.13G147500 or GLYMA.10G062900

2269. RXN-7884
   2 oxygen + lutein => 4,9-dimethyldodeca-2,4,6,8,10-pentaene-1,12-dial + 3-hydroxy-9-apo-delta;-caroten-9-one + 3-hydroxy-beta;-ionone  (cytosol)
   Genes: GLYMA.13G202200 or GLYMA.12G236700

2270. lycopene beta;-cyclase
   all-trans-lycopene => gamma;-carotene  (cytosol)
   Genes: GLYMA.03G128900 or GLYMA.19G131400

2271. lycopene beta;-cyclase
   gamma;-carotene => all-trans-beta;-carotene  (cytosol)

2272. all-trans-beta;-carotene-9',10'-cleaving dioxygenase
   oxygen + all-trans-beta;-carotene => all-trans-10'-apo-beta;-carotenal + beta;-ionone  (cytosol)
   Genes: GLYMA.13G202200 or GLYMA.12G236700 or GLYMA.U016700 or GLYMA.01G073200 or GLYMA.04G106200

2273. all-trans-beta;-apo-10'-carotenal 13,14-cleaving dioxygenase
   oxygen + all-trans-10'-apo-beta;-carotenal => (2E,4E,6E)-4-methylocta-2,4,6-trienedial + 13-apo-beta;-carotenone  (cytosol)
   Genes: GLYMA.06G085800 or GLYMA.04G084100

2274. all-trans-10'-apo-beta;-carotenal dioxygenase
   oxygen + all-trans-10'-apo-beta;-carotenal => beta;-ionone + 4,9-dimethyldodeca-2,4,6,8,10-pentaene-1,12-dial  (cytosol)
   Genes: GLYMA.13G202200 or GLYMA.12G236700

2275. beta;-carotene isomerase
   all-trans-beta;-carotene => 9-cis-beta;-carotene  (cytosol)
   Genes: GLYMA.19G160300 or GLYMA.10G031100 or GLYMA.10G011900 or GLYMA.02G143300 or GLYMA.02G088200 or GLYMA.02G011300 or GLYMA.03G158000 or GLYMA.13G001100

2276. 9-cis-beta-carotene 9',10'-cleavage dioxygenase
   oxygen + 9-cis-beta;-carotene => beta;-ionone + 9-cis-10'-apo-beta;-carotenal  (cytosol)
   Genes: GLYMA.U016700 or GLYMA.01G073200 or GLYMA.04G106200